# Carotenoid biosynthesis - Acetobacter pasteurianus IFO 3283-32
KEGG pathway apz00906
Organism: Acetobacter pasteurianus IFO 3283-32 (Prokaryotes > Bacteria > Alphaproteobacteria > Acetobacter)
Genes are placed on KEGG's reference pathway by orthology. The organism may not use every step.
Class: Metabolism > Metabolism of terpenoids and polyketides

[Reactions]
  Geranylgeranyl diphosphate => Prephytoene diphosphate. 2 Geranylgeranyl diphosphate <=> Diphosphate + Prephytoene diphosphate (R02065, EC 2.5.1.32). Catalysed by 15-cis-phytoene synthase: APA32_17430.
  Prephytoene diphosphate => 15-cis-Phytoene. Prephytoene diphosphate <=> Diphosphate + 15-cis-Phytoene (R04218, EC 2.5.1.32). Catalysed by 15-cis-phytoene synthase: APA32_17430.
  Prephytoene diphosphate => 15-cis-Phytoene. Prephytoene diphosphate <=> all-trans-Phytoene + Diphosphate (R07270, EC 2.5.1.32). Catalysed by 15-cis-phytoene synthase: APA32_17430.
